Ubiquinone and other terpenoid-quinone biosynthesis in Acinetobacter baumannii UMB001
Subsystem of AGORA2 Acinetobacter baumannii UMB001, a genome-scale metabolic model of Acinetobacter baumannii UMB001, version 2.01. It holds 20 reactions and 8 genes.

1. S-adenosylmethione:2-demthylmenaquinone methyltransferase (menaquinone 8) (AMMQT8r)
   2-Demethylmenaquinone 8 + S-Adenosyl-L-methionine ⇌ S-Adenosyl-L-homocysteine + proton + Menaquinone 8  (cytosol)
   Genes: 933263.3.469.peg
   MetaNetX MNXR68360

2. 3-demethylubiquinone-9 3-o-methyltransferase (DMQMT2), EC 2.1.1.64
   S-Adenosyl-L-methionine + 2-Octaprenyl-3-methyl-5-hydroxy-6-methoxy-1,4-benzoquinone ⇌ S-Adenosyl-L-homocysteine + Ubiquinone-8  (cytosol)
   Genes: 933263.3.1326_11.peg or 933263.3.1326_11.peg
   MetaNetX MNXR85363

3. Chorismate pyruvate lyase (CHRPL), EC 4.1.3.40
   chorismate → 4-hydroxybenzoate + Pyruvate  (cytosol)
   Genes: 933263.3.3045_1.peg
   MetaNetX MNXR1161

4. Hydroxybenzoate octaprenyltransferase (HBZOPT), EC 2.5.1.39
   4-hydroxybenzoate + all-trans-Octaprenyl diphosphate → 3-Octaprenyl-4-hydroxybenzoate + Diphosphate  (cytosol)
   Genes: 933263.3.3046_4.peg
   MetaNetX MNXR55621

5. Octaprenyl-hydroxybenzoate decarboxylase (OPHBDC), EC 4.1.1.-
   3-Octaprenyl-4-hydroxybenzoate + proton → 2-Octaprenylphenol + Carbon dioxide  (cytosol)
   Genes: 933263.3.466_7.peg
   MetaNetX MNXR3978

6. R04987 (NOPHMO), EC 1.14.13.-
   2-Octaprenylphenol + proton + Nicotinamide adenine dinucleotide phosphate - reduced + O2 → 2-Octaprenyl-6-hydroxyphenol + Water + Nicotinamide adenine dinucleotide phosphate  (cytosol)
   Genes: 933263.3.1556.peg
   MetaNetX MNXR15867

7. 2-octaprenyl-6-hydroxyphenol methylase (OHPHM), EC 2.1.1.222, 2.1.1.64
   2-Octaprenyl-6-hydroxyphenol + S-Adenosyl-L-methionine → 2-Octaprenyl-6-methoxyphenol + S-Adenosyl-L-homocysteine + proton  (cytosol)
   Genes: 933263.3.1326_11.peg or 933263.3.1326_11.peg
   MetaNetX MNXR3953

8. 2-octaprenyl-6-methoxyphenol hydroxylase (2OMPHH), EC 1.14.13.-
   2-Octaprenyl-6-methoxyphenol + O2 → 2-Octaprenyl-6-methoxy-1,4-benzoquinone + Water  (cytosol)
   Genes: 933263.3.1557.peg
   MetaNetX MNXR80794

9. 2-octaprenyl-6-methoxyphenol hydroxylase (anaerobic) (OMPHHX3), EC 1.14.13.-
   2-Octaprenyl-6-methoxyphenol + 2 ATP + 3 Water + Nicotinamide adenine dinucleotide → 2-Octaprenyl-6-methoxy-1,4-benzoquinol + 2 ADP + 3 proton + Nicotinamide adenine dinucleotide - reduced + 2 hydrogenphosphate  (cytosol)

10. 2-Octaprenyl-6-methoxy-benzoquinol methylase (OMBZLM), EC 2.1.1.201
   2-Octaprenyl-6-methoxy-1,4-benzoquinol + S-Adenosyl-L-methionine → 2-Octaprenyl-3-methyl-6-methoxy- 1,4-benzoquinol + S-Adenosyl-L-homocysteine + proton  (cytosol)
   MetaNetX MNXR69584

11. 2-Octaprenyl-3-methyl-6-methoxy-1,4-benzoquinol hydroxylase (anaerobic) (OMMBLHX3), EC 1.14.13.-
   2-Octaprenyl-3-methyl-6-methoxy- 1,4-benzoquinol + 2 ATP + 3 Water + Nicotinamide adenine dinucleotide → 2-Octaprenyl-3-methyl-5-hydroxy-6-methoxy-1,4-benzoquinol + 2 ADP + 3 proton + Nicotinamide adenine dinucleotide - reduced + 2 hydrogenphosphate  (cytosol)
   MetaNetX MNXR69587

12. 3-Dimethylubiquinonol 3-methyltransferase (DMQMT), EC 2.1.1.64
   2-Octaprenyl-3-methyl-5-hydroxy-6-methoxy-1,4-benzoquinol + S-Adenosyl-L-methionine → S-Adenosyl-L-homocysteine + proton + Ubiquinol-8  (cytosol)
   MetaNetX MNXR1632

13. 2-Octaprenylphenol hydroxylase (anaerobic) (OPHHX3)
   2-Octaprenylphenol + 2 ATP + 3 Water + Nicotinamide adenine dinucleotide → 2-Octaprenyl-6-hydroxyphenol + 2 ADP + 3 proton + Nicotinamide adenine dinucleotide - reduced + 2 hydrogenphosphate  (cytosol)
   MetaNetX MNXR3981

14. 2 succinyl 6 hydroxy 2 4 cyclohexadiene 1 carboxylate synthase (2S6HCC), EC 4.2.99.20, 2.2.1.9
   2-Oxoglutarate + proton + Isochorismate ⇌ 2-Succinyl-6-hydroxy-2,4-cyclohexadiene-1-carboxylate + Carbon dioxide + Pyruvate  (cytosol)
   MetaNetX MNXR27537

15. O-succinylbenzoate-CoA synthase (SUCBZS), EC 4.2.1.-
   2-Succinyl-6-hydroxy-2,4-cyclohexadiene-1-carboxylate → Water + o-Succinylbenzoate  (cytosol)
   MetaNetX MNXR4945

16. o-succinylbenzoate-CoA ligase (SUCBZL), EC 6.2.1.26
   ATP + Coenzyme A + o-Succinylbenzoate → AMP + Diphosphate + O-Succinylbenzoyl-CoA  (cytosol)
   MetaNetX MNXR4944

17. naphthoate synthase (NPHS), EC 4.1.3.36
   O-Succinylbenzoyl-CoA → Coenzyme A + 1,4-Dihydroxy-2-naphthoate  (cytosol)
   MetaNetX MNXR3857

18. 1,4-dihydroxy-2-naphthoate octaprenyltransferase (DHNAOT4), EC 2.5.1.74
   1,4-Dihydroxy-2-naphthoate + proton + all-trans-Octaprenyl diphosphate → 2-Demethylmenaquinol 8 + Carbon dioxide + Diphosphate  (cytosol)
   MetaNetX MNXR55224

19. S-adenosylmethione:2-demthylmenaquinole methyltransferase (menaquinone 8) (AMMQLT8), EC 2.1.1.163
   2-Demethylmenaquinol 8 + S-Adenosyl-L-methionine → S-Adenosyl-L-homocysteine + proton + Menaquinol 8  (cytosol)
   MetaNetX MNXR710

20. isochorismate synthase (ICHORS), EC 5.4.99.6
   chorismate ⇌ Isochorismate  (cytosol)
   Genes: UMB001_RS0117805
   MetaNetX MNXR3070